Gut microbiome atlas model msp_0814: Nitrogen metabolism
Organism: Lachnoclostridium sp. An138 (metagenomic species pangenome msp_0814)
4 reactions.
The model file names no subsystems; reactions are grouped by the subsystem or pathway that their identifiers have in BiGG, VMH, KEGG or MetaCyc, so a group may be only a fragment of its pathway.

1. Ammonia:(acceptor) oxidoreductase, EC 1.7.1.10, 1.7.99.1
   NADH + 2 H+ + Hydroxylamine -> H2O + NAD + NH3  (cytosol)

2. Nitrile aminohydrolase, EC 3.5.5.1, 3.5.5.2, 3.5.5.5, 3.5.5.7
   2 H2O + R-CN <-> NH3 + Carboxylic acid  (cytosol)

3. ATP:carbamate phosphotransferase, EC 2.7.2.2
   ADP + Carbamoylphosphate -> ATP + H+ + Carbamate  (cytosol)

4. ammonium-hydroxide:NADP+ oxidoreductase, EC 1.7.1.4
   H2O + 3 NAD + NH4OH -> 3 NADH + 3 H+ + Nitrite  (cytosol)